A KEGG organism pathway
Organism: Arthrobacter sp. FB24 (Prokaryotes > Bacteria > Actinomycetota > Arthrobacter)
Projected from a reference pathway through KEGG orthologs, so not all of it need apply to this organism.

Reaction sequence 1:
(1) Nitrate <=> Nitrite. Nitrite + Acceptor + H2O <=> Nitrate + Reduced acceptor (R00798, EC 1.7.99.-). Catalysed by assimilatory nitrate reductase electron transfer subunit: Arth_1266; nitrate reductase / nitrite oxidoreductase, alpha subunit: Arth_0314; nitrate reductase / nitrite oxidoreductase, beta subunit: Arth_0315; assimilatory nitrate reductase catalytic subunit: Arth_1267; nitrate reductase gamma subunit: Arth_0317.
(2) Nitrite => Ammonia. Ammonia + 3 NAD+ + 2 H2O <=> Nitrite + 3 NADH + 3 H+ (R00787, EC 1.7.1.15, 1.7.1.4). Catalysed by nitrite reductase (NADH) large subunit: Arth_1258; nitrite reductase (NADH) small subunit: Arth_1259; nitrite reductase [NAD(P)H] small subunit: Arth_3274; nitrite reductase [NAD(P)H] large subunit: Arth_3275. Alternatively: Ammonia + 3 NADP+ + 2 H2O <=> Nitrite + 3 NADPH + 3 H+ (R00789, EC 1.7.1.4). Catalysed by nitrite reductase [NAD(P)H] small subunit: Arth_3274; nitrite reductase [NAD(P)H] large subunit: Arth_3275.

Further reactions:
  Nitrate => Nitrite. Nitrate + Hydroquinone <=> Nitrite + Quinone + H2O (R09497, EC 1.7.5.1). Catalysed by nitrate reductase / nitrite oxidoreductase, alpha subunit: Arth_0314; nitrate reductase / nitrite oxidoreductase, beta subunit: Arth_0315; nitrate reductase gamma subunit: Arth_0317.
  Ammonia => L-Glutamine. ATP + L-Glutamate + Ammonia <=> ADP + Orthophosphate + L-Glutamine (R00253, EC 6.3.1.2). Catalysed by glutamine synthetase: Arth_1592, Arth_1600.
  L-Glutamate <=> Ammonia. L-Glutamate + NAD+ + H2O <=> 2-Oxoglutarate + Ammonia + NADH + H+ (R00243, EC 1.4.1.2). Catalysed by glutamate dehydrogenase: Arth_2699.
  L-Glutamate <=> Ammonia. L-Glutamate + NADP+ + H2O <=> 2-Oxoglutarate + Ammonia + NADPH + H+ (R00248, EC 1.4.1.13, 1.4.1.4). Catalysed by glutamate dehydrogenase (NADP+): Arth_3505; glutamate synthase (NADPH) large chain: Arth_1691; glutamate synthase (NADPH) small chain: Arth_1692.
  L-Glutamine => L-Glutamate. 2 L-Glutamate + NADP+ <=> L-Glutamine + 2-Oxoglutarate + NADPH + H+ (R00114, EC 1.4.1.13). Catalysed by glutamate synthase (NADPH) large chain: Arth_1691; glutamate synthase (NADPH) small chain: Arth_1692.
  CO2 => HCO3-. HCO3- + H+ <=> CO2 + H2O (R10092, EC 4.2.1.1). Catalysed by carbonic anhydrase: Arth_1182, Arth_3333.
  2-Nitropropane => Nitrite. Ethylnitronate + Oxygen + Reduced FMN <=> Acetaldehyde + Nitrite + FMN + H2O (R00025, EC 1.13.12.16). Catalysed by nitronate monooxygenase: Arth_2846.

Other genes on the map:
  Arth_0318: major facilitator superfamily MFS_1 [K02575]
  Arth_1268: major facilitator superfamily MFS_1 [K02575]

Name of this pathway: Nitrogen metabolism - Arthrobacter sp. FB24
KEGG pathway art00910
Class: Metabolism > Energy metabolism

Modules complete in this genome:
  Assimilatory nitrate reduction, nitrate => ammonia (M00531)
  Dissimilatory nitrate reduction, nitrate => ammonia (M00530)
